One subsystem of Roseibacterium-elongatum (paromita98/RECONSTRUCTION-OF-GENOME-SCALE-METABOLIC-MODEL), a genome-scale metabolic model of Roseicyclus elongatus: 3 reactions and 2 genes.

- Glucose-1-phosphate + TTP <-> PPi + dTDPglucose in the cytosol. dTTP:alpha-D-glucose-1-phosphate thymidylyltransferase (EC 2.7.7.24), encoded by NZ_CP004372_1_1333607_1332942.
- dTDPglucose -> H2O + dTDP-4-oxo-6-deoxy-D-glucose in the cytosol. dTDPglucose 4,6-hydro-lyase (EC 4.2.1.46), encoded by NZ_CP004372_1_602904_601876.
- dTDP-4-oxo-6-deoxy-D-glucose <-> dTDP-4-oxo-L-rhamnose in the cytosol. dTDP-4-dehydro-6-deoxy-D-glucose 3,5-epimerase (EC 5.1.3.13), no gene assigned.

Subsystem: dTDP-sibirosamine biosynthesis